Cysteine and methionine metabolism in Salmonella choleraesuis (strain SC-B67)
Subsystem of Path2Models BMID000000140449, a genome-scale metabolic model of Salmonella choleraesuis (strain SC-B67). It holds 41 reactions and 47 genes.
The model assigns no subsystems; reactions are grouped by the KEGG pathway of their KEGG reaction, so a group may be only a fragment of its pathway. Arrows are two-way because the pipeline did not curate directions.

reaction | equation | compartment | EC | gene rule | PMID
ATP:L-aspartate 4-phosphotransferase | ATP + L-aspartate(1-) ⇌ 4-phosphonato-L-aspartic acid(2-) + ADP | intracellular | 2.7.2.4 | SC0002 or SC3992 or SC4099 or MetaCyc_GH9O_1_MONOMER or MetaCyc_GH9O_5072_MONOMER or MetaCyc_GH9O_5187_MONOMER | -
L-Aspartate-4-semialdehyde:NADP+ oxidoreductase (phosphorylating) | H(+) + 4-phosphonato-L-aspartic acid(2-) + NADPH ⇌ L-aspartate 4-semialdehyde + NADP(+) + phosphate | intracellular | 1.2.1.11 | SC3469 or MetaCyc_GH9O_4384_MONOMER | -
L-Homoserine:NAD+ oxidoreductase | H(+) + NADH(2-) + L-aspartate 4-semialdehyde ⇌ L-homoserine zwitterion + NAD(+) | intracellular | 1.1.1.3 | SC0002 or SC3992 | -
L-homoserine:NADP+ oxidoreductase | H(+) + L-aspartate 4-semialdehyde + NADPH ⇌ L-homoserine zwitterion + NADP(+) | intracellular | 1.1.1.3 | SC0002 or SC3992 or MetaCyc_GH9O_1_MONOMER or MetaCyc_GH9O_5072_MONOMER | -
Succinyl-CoA:L-homoserine O-succinyltransferase | CoA + O-succinyl-L-homoserinate(1-) ⇌ L-homoserine zwitterion + succinyl-CoA(5-) | intracellular | 2.3.1.46 | SC4061 | -
Methylthioadenosine methylthioribohydrolase | adenine + 5-S-methyl-5-thio-alpha-D-ribofuranose ⇌ 5'-S-methyl-5'-thioadenosine + H2O | intracellular | 3.2.2.16, 3.2.2.9 | SC0207 or MetaCyc_GH9O_264_MONOMER | -
S-adenosylmethioninamine:putrescine 3-aminopropyltransferase | H(+) + spermidine(3+) + 5'-S-methyl-5'-thioadenosine ⇌ putrescine + S-adenosylmethioninaminium | intracellular | 2.5.1.16 | SC0166 or MetaCyc_GH9O_204_MONOMER | -
S-adenosyl-L-methionine carboxy-lyase [(5-deoxy-5-adenosyl)(3-aminopropyl)methylsulfonium-forming] | H(+) + S-adenosyl-L-methionine ⇌ CO(2) + S-adenosylmethioninaminium | intracellular | 4.1.1.50 | SC0165 or MetaCyc_GH9O_203_MONOMER | -
S-adenosylmethioninamine:spermidine 3-aminopropyltransferase | H(+) + 5'-S-methyl-5'-thioadenosine + spermine(4+) ⇌ spermidine(3+) + S-adenosylmethioninaminium | intracellular | 2.5.1.16, 2.5.1.22 | SC0166 | -
S-methyl-5'-thioadenosine:phosphate S-methyl-5-thio-alpha-D-ribosyl-transferase | adenine + S-methyl-5-thio-alpha-D-ribose 1-phosphate(2-) ⇌ 5'-S-methyl-5'-thioadenosine + phosphate | intracellular | 2.4.2.28 | MetaCyc_GH9O_264_MONOMER | -
L-cystathionine L-homocysteine-lyase (deaminating; pyruvate-forming) | H2O + L-cystathionine dizwitterion ⇌ homocysteine zwitterion + NH4(+) + pyruvate | intracellular | 4.4.1.8 | SC1481 or SC3105 or MetaCyc_GH9O_3935_MONOMER | -
5-Methyltetrahydrofolate:L-homocysteine S-methyltransferase | L-methionine zwitterion + (6S)-5,6,7,8-tetrahydrofolate ⇌ homocysteine zwitterion + 5-methyltetrahydrofolate(2-) | intracellular | 2.1.1.13, 2.1.1.14 | SC4067 or SC3864 or MetaCyc_GH9O_5171_MONOMER | -
5-Methyltetrahydropteroyltri-L-glutamate:L-homocysteine S-methyltransferase | homocysteine zwitterion + 5-methyltetrahydropteroyltri-L-glutamate(4-) ⇌ tetrahydropteroyltri-L-glutamate(4-) + L-methionine zwitterion | intracellular | 2.1.1.14 | SC3864 or SC4067 or MetaCyc_GH9O_4909_MONOMER | -
R07396 | 4-methylthio-2-oxobutanoate + L-glutamate ⇌ 2-oxoglutarate + L-methionine zwitterion | intracellular | 2.6.1.2, 2.6.1.42, 2.6.1.5, 2.6.1.57, 2.6.1.6, 2.6.1.73 | SC4127 | -
L-cysteate:2-oxoglutarate aminotransferase | 2-oxoglutarate + L-cysteate(1-) ⇌ 3-sulfonatopyruvate(2-) + L-glutamate | intracellular | 2.6.1.1 | SC0955 | -
3-sulfino-L-alanine:2-oxoglutarate aminotransferase | 2-oxoglutarate + 3-sulfino-L-alanine ⇌ 3-sulfinyl-pyruvate + L-glutamate | intracellular | 2.6.1.-, 2.6.1.1 | SC0955 | -
L-Cysteine:2-oxoglutarate aminotransferase | 2-oxoglutarate + L-cysteine zwitterion ⇌ 3-mercaptopyruvate + L-glutamate | intracellular | 2.6.1.1, 2.6.1.3 | SC0955 | -
3-Mercaptopyruvate:cyanide sulfurtransferase | pyruvate + trioxidosulfanidosulfate(1-) ⇌ 3-mercaptopyruvate + HSO(3)(-) | intracellular | 2.8.1.2 | SC2528 | -
L-cysteine:2-oxoglutarate aminotransferase | 2-oxoglutarate + L-cysteine zwitterion ⇌ 3-mercaptopyruvate + glutamate(1-) | intracellular | 2.6.1.1 | SC0955 | -
O-acetyl-L-homoserine acetate-lyase (L-homocysteine forming) | H(+) + thioredoxin + trioxidosulfanidosulfate(1-) + O-acetyl-L-homoserine zwitterion ⇌ homocysteine zwitterion + thioredoxin disulfide + acetate + HSO(3)(-) | intracellular | 2.5.1.49 | SC3991 | -
O3-acetyl-L-serine:hydrogen-sulfide 2-amino-2-carboxyethyltransferase | acetate + L-cysteine zwitterion ⇌ O-acetyl-L-serine zwitterion + hydrogen sulfide | intracellular | 2.5.1.47, 2.5.1.49, 2.5.1.65, 4.2.99.8 | SC0500 or SC2428 or SC2439 or MetaCyc_GH9O_512_MONOMER or MetaCyc_GH9O_524_MONOMER | -
acetyl-CoA:L-serine O-acetyltransferase | CoA + O-acetyl-L-serine zwitterion ⇌ acetyl-CoA(4-) + L-serine | intracellular | 2.3.1.30 | SC3622 or MetaCyc_GH9O_4585_MONOMER | -
L-Serine hydro-lyase | 2-aminoacrylic acid + H2O ⇌ L-serine | intracellular | 4.3.1.17 | SC1820 or SC2212 or SC2910 or SC3186 | -
L-serine hydro-lyase (adding homocysteine; L-cystathionine-forming) | H2O + L-cystathionine dizwitterion ⇌ homocysteine zwitterion + L-serine | intracellular | 4.2.1.22 | MetaCyc_GH9O_512_MONOMER or MetaCyc_GH9O_524_MONOMER | -
S-(5-deoxy-D-ribos-5-yl)-L-homocysteine homocysteine-lyase [(4S)-4,5-dihydroxypentan-2,3-dione-forming] | homocysteine zwitterion + (S)-4,5-dihydroxypentane-2,3-dione ⇌ S-(5-deoxy-D-ribos-5-yl)-L-homocysteine zwitterion | intracellular | 4.4.1.21 | SC2752 or MetaCyc_GH9O_3493_MONOMER | -
S-Adenosyl-L-homocysteine homocysteinylribohydrolase | adenine + S-(5-deoxy-D-ribos-5-yl)-L-homocysteine zwitterion ⇌ S-adenosyl-L-homocysteine + H2O | intracellular | 3.2.2.9 | SC0207 or MetaCyc_GH9O_264_MONOMER | -
S-Adenosyl-L-methionine:DNA (cytosine-5-)-methyltransferase | H(+) + a DNA 5-methylcytosine + S-adenosyl-L-homocysteine ⇌ DNA-Cytosines + S-adenosyl-L-methionine | intracellular | 2.1.1.37 | SC1995 or MetaCyc_GH9O_1154_MONOMER or MetaCyc_GH9O_5642_MONOMER | -
ATP:L-methionine S-adenosyltransferase | H2O + ATP + L-methionine zwitterion ⇌ diphosphate(3-) + S-adenosyl-L-methionine + phosphate | intracellular | 2.5.1.6 | SC3030 or MetaCyc_GH9O_3843_MONOMER | -
S-Adenosyl-L-methionine:L-homocysteine S-methyltransferase | H(+) + S-adenosyl-L-homocysteine + L-methionine zwitterion ⇌ homocysteine zwitterion + S-adenosyl-L-methionine | intracellular | 2.1.1.-, 2.1.1.10 | SC3864 or SC4067 | -
O4-succinyl-L-homoserine:hydrogen sulfide S-(3-amino-3-carboxypropyl)transferase | O-succinyl-L-homoserinate(1-) + hydrogen sulfide ⇌ homocysteine zwitterion + succinate(2-) | intracellular | 2.5.1.-, 2.5.1.48, 4.2.99.9 | SC3991 | -
Trimethylaminoacetate:L-homosysteine S-methyltransferase | homocysteine zwitterion + betaine ⇌ N,N-dimethylglycine zwitterion + L-methionine zwitterion | intracellular | 2.1.1.5 | SC3864 or SC4067 | -
L-Methionine:oxygen oxidoreductase (deaminating) | H2O + dioxygen + L-methionine zwitterion ⇌ NH4(+) + hydrogen peroxide + 4-methylthio-2-oxobutanoate | intracellular | 1.4.3.2 | SC4127 | -
L-Cystine L-Cysteine-lyase (deaminating) | H2O + L-cystine zwitterion ⇌ NH4(+) + pyruvate + 3-disulfanyl-L-alanine zwitterion | intracellular | 4.4.1.1, 4.4.1.8 | SC1481 or SC3105 | -
D-cysteine sulfide-lyase (deaminating; pyruvate-forming) | H2O + D-cysteine zwitterion ⇌ H(+) + NH4(+) + pyruvate + hydrogen sulfide | intracellular | 4.4.1.15 | SC1957 or MetaCyc_GH9O_1201_MONOMER | -
L-Cysteine hydrogen-sulfide-lyase (deaminating; pyruvate-forming) | H2O + L-cysteine zwitterion ⇌ H(+) + NH4(+) + pyruvate + hydrogen sulfide | intracellular | 4.1.99.1, 4.4.1.1, 4.4.1.8 | SC1481 or SC3105 | -
O-acetyl-L-homoserine:hydrogen sulfide S-(3-amino-3-carboxypropyl)transferase | O-acetyl-L-homoserine zwitterion + hydrogen sulfide ⇌ homocysteine zwitterion + acetate | intracellular | 2.5.1.49, 4.2.99.10, 4.2.99.8 | SC3991 | -
O3-Acetyl-L-serine acetate-lyase (adding hydrogen sulfide) | H(+) + S-sulfo-L-cysteine + acetate ⇌ trioxidosulfanidosulfate(1-) + O-acetyl-L-serine zwitterion | intracellular | 2.5.1.47, 2.5.1.48 | SC2439 or MetaCyc_GH9O_512_MONOMER or MetaCyc_GH9O_524_MONOMER | -
O-Acetyl-L-homoserine succinate-lyase (adding cysteine) | H(+) + acetate + L-cystathionine dizwitterion ⇌ L-cysteine zwitterion + O-acetyl-L-homoserine zwitterion | intracellular | 2.5.1.48, 2.5.1.49, 4.2.99.9 | SC3991 or MetaCyc_GH9O_5071_MONOMER | -
O-Succinyl-L-homoserine succinate-lyase (adding cysteine) | H(+) + succinate(2-) + L-cystathionine dizwitterion ⇌ L-cysteine zwitterion + O-succinyl-L-homoserinate(1-) | intracellular | 2.5.1.48, 4.2.99.9 | SC3991 or MetaCyc_GH9O_5071_MONOMER | -
L-cystathionine cysteine-lyase (deaminating; 2-oxobutanoate-forming) | H2O + L-cystathionine dizwitterion ⇌ NH4(+) + 2-oxobutanoate + L-cysteine zwitterion | intracellular | 4.4.1.1 | MetaCyc_GH9O_524_MONOMER | -
O-Succinyl-L-homoserine succinate-lyase (deaminating; 2-oxobutanoate-forming) | H(+) + H2O + O-succinyl-L-homoserinate(1-) ⇌ 2 H(+) + NH4(+) + 2-oxobutanoate + succinate(2-) | intracellular | 2.5.1.48, 4.2.99.9 | SC3991 or MetaCyc_GH9O_5071_MONOMER | -

Genes: SC0002, SC3992, SC4099, MetaCyc_GH9O_1_MONOMER, MetaCyc_GH9O_5072_MONOMER, MetaCyc_GH9O_5187_MONOMER, SC3469, MetaCyc_GH9O_4384_MONOMER, SC4127, SC0207, MetaCyc_GH9O_264_MONOMER, SC0166, MetaCyc_GH9O_204_MONOMER, SC0165, MetaCyc_GH9O_203_MONOMER, SC4067, SC3864, MetaCyc_GH9O_5171_MONOMER, SC1481, SC3105, MetaCyc_GH9O_3935_MONOMER, MetaCyc_GH9O_4909_MONOMER, SC3030, MetaCyc_GH9O_3843_MONOMER, SC1995, MetaCyc_GH9O_1154_MONOMER, MetaCyc_GH9O_5642_MONOMER, SC2752, MetaCyc_GH9O_3493_MONOMER, SC3991, SC0500, SC2428, SC2439, MetaCyc_GH9O_512_MONOMER, MetaCyc_GH9O_524_MONOMER, SC3622, MetaCyc_GH9O_4585_MONOMER, SC1820, SC2212, SC2910, SC3186, SC0955, SC1957, MetaCyc_GH9O_1201_MONOMER, SC2528, SC4061, MetaCyc_GH9O_5071_MONOMER